One subsystem of AGORA2 Bacteroides cellulosilyticus CL02T12C19, a genome-scale metabolic model of Bacteroides cellulosilyticus CL02T12C19, version 2.01: 12 reactions and 71 genes.

reaction | equation | compartment | EC | gene rule | PMID
6-phospho-beta-galactosidase | Water + Lactose 6-phosphate <=> 6-Phospho-D-galactose + beta D-glucose | cytosol | 3.2.1.85 | HMPREF1062_RS14150 | -
galactose-6-phosphate isomerase | 6-Phospho-D-galactose <=> D-Tagatose 6-phosphate | cytosol | 5.3.1.26 | HMPREF1062_RS16070 or araA [WP_007217734.1] | -
6-Phospho-beta-D-galactoside 6-phosphogalactohydrolase | 6-Phospho-beta-D-galactoside + Water <=> 6-Phospho-D-galactose + proton + alcohol | cytosol | - | HMPREF1062_RS14150 | -
3-Ketolactose galactohydrolase | 3-Ketolactose + Water <=> 3-Keto-beta-D-galactose + beta D-glucose | cytosol | - | HMPREF1062_RS10615 or HMPREF1062_RS02025 or HMPREF1062_RS29620 or galB [WP_007217521.1] or HMPREF1062_RS09110 or HMPREF1062_RS29585 or WP_007215428.1 or INE78_RS11630 [WP_007217418.1] or INE78_RS14035 [WP_007217762.1] or HMPREF1062_RS30475 or HMPREF1062_RS16225 or WP_007215434.1 or WP_007218904.1 or HMPREF1062_RS03270 or HMPREF1062_RS02550 or WP_007218920.1 or HMPREF1062_RS25420 or HMPREF1062_RS23925 or HMPREF1062_RS15680 or HMPREF1062_RS26345 or HMPREF1062_RS23145 or WP_007219828.1 or WP_007216904.1 or HMPREF1062_RS25840 or HMPREF1062_RS08295 or WP_007216486.1 or INE78_RS00370 [WP_007219690.1] or HMPREF1062_RS29630 or HMPREF1062_RS27955 or HMPREF1062_RS08255 or HMPREF1062_RS19950 or HMPREF1062_RS11870 or HMPREF1062_RS14155 or HMPREF1062_RS02485 or HMPREF1062_RS27965 or HMPREF1062_RS26360 or INE78_RS03765 [WP_007218774.1] or HMPREF1062_RS28085 or INE78_RS06675 [WP_007216920.1] or HMPREF1062_RS24000 or HMPREF1062_RS14650 or HMPREF1062_RS11670 or HMPREF1062_RS09650 or WP_007217122.1 or HMPREF1062_RS16220 or HMPREF1062_RS14750 or INE78_RS05170 [WP_007216639.1] or HMPREF1062_RS02060 or INE78_RS14030 [WP_007217761.1] or WP_007219200.1 or HMPREF1062_RS10710 or HMPREF1062_RS08835 or WP_007217087.1 or HMPREF1062_RS10425 | -
2-dehydro-3-deoxy-6-phosphogalactonate aldolase | 2-Dehydro-3-deoxy-D-galactonate 6-phosphate <=> Glyceraldehyde 3-phosphate + Pyruvate | cytosol | 4.1.2.21 | HMPREF1062_RS24085 or folB [WP_034754696.1] | -
Tagatose-bisphosphate aldolase | D-Tagatose 1,6-biphosphate <=> Dihydroxyacetone phosphate + Glyceraldehyde 3-phosphate | cytosol | 4.1.2.40 | - | -
b-galactosidase | Water + Lactose => D-Galactose + D-glucose | cytosol | 3.2.1.23 | (HMPREF1062_RS09650 or WP_007217122.1 or HMPREF1062_RS16220 or HMPREF1062_RS14750 or INE78_RS05170 [WP_007216639.1] or HMPREF1062_RS02060 or INE78_RS14030 [WP_007217761.1] or HMPREF1062_RS10710 or WP_007219200.1 or HMPREF1062_RS10425 or WP_007217087.1 or HMPREF1062_RS08835 or HMPREF1062_RS19950 or HMPREF1062_RS11870 or HMPREF1062_RS14155 or HMPREF1062_RS02485 or HMPREF1062_RS27965 or HMPREF1062_RS28085 or INE78_RS03765 [WP_007218774.1] or HMPREF1062_RS26360 or INE78_RS06675 [WP_007216920.1] or HMPREF1062_RS24000 or HMPREF1062_RS14650 or HMPREF1062_RS11670 or WP_007219828.1 or WP_007216904.1 or HMPREF1062_RS25840 or HMPREF1062_RS08295 or WP_007216486.1 or INE78_RS00370 [WP_007219690.1] or HMPREF1062_RS29630 or HMPREF1062_RS27955 or HMPREF1062_RS08255 or HMPREF1062_RS10615 or HMPREF1062_RS02025 or HMPREF1062_RS29620 or HMPREF1062_RS29585 or galB [WP_007217521.1] or HMPREF1062_RS09110 or WP_007215428.1 or INE78_RS11630 [WP_007217418.1] or INE78_RS14035 [WP_007217762.1] or HMPREF1062_RS30475 or HMPREF1062_RS16225 or WP_007218904.1 or WP_007215434.1 or HMPREF1062_RS03270 or HMPREF1062_RS02550 or WP_007218920.1 or HMPREF1062_RS25420 or HMPREF1062_RS23925 or HMPREF1062_RS15680 or HMPREF1062_RS26345 or HMPREF1062_RS23145) or (HMPREF1062_RS25420 or WP_007218920.1 or HMPREF1062_RS02550 or HMPREF1062_RS03270 or HMPREF1062_RS23145 or HMPREF1062_RS26345 or HMPREF1062_RS15680 or HMPREF1062_RS23925 or WP_007215428.1 or galB [WP_007217521.1] or HMPREF1062_RS09110 or HMPREF1062_RS29585 or HMPREF1062_RS02025 or HMPREF1062_RS29620 or HMPREF1062_RS10615 or WP_007215434.1 or WP_007218904.1 or HMPREF1062_RS16225 or INE78_RS14035 [WP_007217762.1] or HMPREF1062_RS30475 or INE78_RS11630 [WP_007217418.1] or HMPREF1062_RS08255 or HMPREF1062_RS27955 or HMPREF1062_RS08295 or WP_007216904.1 or HMPREF1062_RS25840 or WP_007219828.1 or INE78_RS00370 [WP_007219690.1] or HMPREF1062_RS29630 or WP_007216486.1 or INE78_RS06675 [WP_007216920.1] or HMPREF1062_RS11670 or HMPREF1062_RS14650 or HMPREF1062_RS24000 or HMPREF1062_RS02485 or HMPREF1062_RS14155 or HMPREF1062_RS11870 or HMPREF1062_RS19950 or HMPREF1062_RS26360 or INE78_RS03765 [WP_007218774.1] or HMPREF1062_RS28085 or HMPREF1062_RS27965 or HMPREF1062_RS02060 or INE78_RS05170 [WP_007216639.1] or HMPREF1062_RS08835 or WP_007217087.1 or HMPREF1062_RS10425 or WP_007219200.1 or HMPREF1062_RS10710 or INE78_RS14030 [WP_007217761.1] or HMPREF1062_RS09650 or HMPREF1062_RS14750 or HMPREF1062_RS16220 or WP_007217122.1) | -
Galactokinase | ATP + D-Galactose => ADP + D-galactopyranose 1-phosphate + proton | cytosol | 2.7.1.6 | galK [WP_007214526.1] or HMPREF1062_RS16135 | -
UDPglucose-Hexose-1-Phosphate Uridylyltransferase | D-galactopyranose 1-phosphate + UDPglucose <=> D-Glucose 1-phosphate + UDP-D-galactose(2-) | cytosol | 2.7.7.12 | - | -
UTP-Glucose-1-Phosphate Uridylyltransferase | D-Glucose 1-phosphate + proton + UTP <=> Diphosphate + UDPglucose | cytosol | 2.7.7.9 | - | -
UDPglucose 4-Epimerase | UDPglucose <=> UDP-D-galactose(2-) | cytosol | 5.1.3.2 | HMPREF1062_RS12085 or HMPREF1062_RS16685 or galE [WP_007213703.1] or WP_007209741.1 or WP_007215557.1 or HMPREF1062_RS15870 or HMPREF1062_RS17405 or HMPREF1062_RS30560 or HMPREF1062_RS06745 | -
1,4-Lactone hydroxyacylhydrolase | 1,4-Lactone + Water <=> 4-Hydroxyacid + proton | cytosol | - | pth [WP_007215890.1] | -

Genes: HMPREF1062_RS14150, HMPREF1062_RS24085, folB, HMPREF1062_RS16070, araA, galK, HMPREF1062_RS16135, HMPREF1062_RS10615, HMPREF1062_RS02025, HMPREF1062_RS29620, galB, HMPREF1062_RS09110, HMPREF1062_RS29585, WP_007215428.1, INE78_RS11630, INE78_RS14035, HMPREF1062_RS30475, HMPREF1062_RS16225, WP_007215434.1, WP_007218904.1, HMPREF1062_RS03270, HMPREF1062_RS02550, WP_007218920.1, HMPREF1062_RS25420, HMPREF1062_RS23925, HMPREF1062_RS15680, HMPREF1062_RS26345, HMPREF1062_RS23145, WP_007219828.1, WP_007216904.1, HMPREF1062_RS25840, HMPREF1062_RS08295, WP_007216486.1, INE78_RS00370, HMPREF1062_RS29630, HMPREF1062_RS27955, HMPREF1062_RS08255, HMPREF1062_RS19950, HMPREF1062_RS11870, HMPREF1062_RS14155, HMPREF1062_RS02485, HMPREF1062_RS27965, HMPREF1062_RS26360, INE78_RS03765, HMPREF1062_RS28085, INE78_RS06675, HMPREF1062_RS24000, HMPREF1062_RS14650, HMPREF1062_RS11670, HMPREF1062_RS09650, WP_007217122.1, HMPREF1062_RS16220, HMPREF1062_RS14750, INE78_RS05170, HMPREF1062_RS02060, INE78_RS14030, WP_007219200.1, HMPREF1062_RS10710, HMPREF1062_RS08835, WP_007217087.1, HMPREF1062_RS10425, pth, HMPREF1062_RS12085, HMPREF1062_RS16685, galE, WP_007209741.1, WP_007215557.1, HMPREF1062_RS15870, HMPREF1062_RS17405, HMPREF1062_RS30560, HMPREF1062_RS06745

Subsystem: Galactose metabolism